L-phenylalanine degradation VI (Stickland reaction) in an organism or community that the file does not name
Subsystem of ecoli_k12_genome (kshitijtandon/fisabio-gapseq-workshop), a genome-scale metabolic model of an organism or community that the file does not name. It holds 13 reactions and 4 genes.

reaction | equation | compartment | EC | gene rule | PMID
L-Tryptophan:2-oxoglutarate aminotransferase | 2-Oxoglutarate + L-Tryptophan <=> L-Glutamate + Indolepyruvate | cytosol | 2.6.1.1, 2.6.1.57, 2.6.1.27 | NP_415448.1 or NP_418478.1 | -
L-Phenylalanine:2-oxoglutarate aminotransferase | 2-Oxoglutarate + L-Phenylalanine <=> L-Glutamate + Phenylpyruvate | cytosol | 2.6.1.1, 2.6.1.57, 2.6.1.27 | NP_415448.1 or NP_418478.1 | -
5-Hydroxy-L-tryptophan:2-oxoglutarate aminotransferase | 2-Oxoglutarate + 5-Hydroxy-L-tryptophan <=> L-Glutamate + 5-Hydroxyindolepyruvate | cytosol | 2.6.1.1, 2.6.1.57, 2.6.1.27 | NP_415448.1 or NP_418478.1 | -
Phenyllactate:NAD+ oxidoreductase | NAD + PLCT <=> H+ + NADH + Phenylpyruvate | cytosol | 1.1.1.110, 1.1.1.222 | NP_415898.1 | -
Phenyllactate:NADP+ oxidoreductase | NADP + PLCT <=> H+ + NADPH + Phenylpyruvate | cytosol | 1.1.1.110, 1.1.1.222 | NP_415898.1 | -
Indolelactate:NAD+ oxidoreductase | NAD + Indolelactate <=> H+ + NADH + Indolepyruvate | cytosol | 1.1.1.110, 1.1.1.222 | NP_415898.1 | -
4-hydroxyphenyllactate:NAD+ oxidoreductase | NAD + HPL <=> H+ + NADH + p-hydroxyphenylpyruvate | cytosol | 1.1.1.110, 1.1.1.222 | NP_415898.1 | -
(R)-3-(4-hydroxyphenyl)lactate:NAD+ 2-oxidoreductase | NAD + (R)-3-(4-Hydroxyphenyl)lactate <=> H+ + NADH + p-hydroxyphenylpyruvate | cytosol | 1.1.1.110, 1.1.1.222 | NP_415898.1 | -
4-Hydroxyphenyllactate:NADP+ oxidoreductase | NADP + HPL <=> H+ + NADPH + p-hydroxyphenylpyruvate | cytosol | 1.1.1.110, 1.1.1.222 | NP_415898.1 | -
(R)-3-(4-hydroxyphenyl)lactate:NADP+ 2-oxidoreductase | NADP + (R)-3-(4-Hydroxyphenyl)lactate <=> H+ + NADPH + p-hydroxyphenylpyruvate | cytosol | 1.1.1.110, 1.1.1.222 | NP_415898.1 | -
3-(aryl)acrylate reductase | (E)-Cinnamate + ETF-Reduced => H+ + Phenylpropanoate + ETF-Oxidized | cytosol | 1.3.8.15 | NP_416210.4 | -
3-(aryl)acrylate reductase | ETF-Reduced + (2E)-3-(1H-indol-3-yl)prop-2-enoate => H+ + ETF-Oxidized + 3-(1H-indol-3-yl)propanoate | cytosol | 1.3.8.15 | NP_416210.4 | -
3-(aryl)acrylate reductase | ETF-Reduced + 4-Coumarate => H+ + ETF-Oxidized + Phloretate | cytosol | 1.3.8.15 | NP_416210.4 | -